# Lipoic acid metabolism - Alteromonas sp. OM2203
KEGG pathway altz00785
Organism: Alteromonas sp. OM2203 (Prokaryotes > Bacteria > other Gammaproteobacteria > Alteromonas)
Projected from a reference pathway through KEGG orthologs, so not all of it need apply to this organism.
Only part of this genome's gene assignments is listed here.
Class: Metabolism > Metabolism of cofactors and vitamins

Pyruvate oxidation, pyruvate => acetyl-CoA (module M00307, complete in this genome):
1) Pyruvate + Thiamin diphosphate => 2-(alpha-Hydroxyethyl)thiamine diphosphate. Pyruvate + Thiamin diphosphate <=> 2-(alpha-Hydroxyethyl)thiamine diphosphate + CO2 (R00014, EC 1.2.4.1). Catalysed by pyruvate dehydrogenase E1 component: aceE (ACM0P2_14730).
2) 2-(alpha-Hydroxyethyl)thiamine diphosphate + Enzyme N6-(lipoyl)lysine <=> [Dihydrolipoyllysine-residue acetyltransferase] S-acetyldihydrolipoyllysine + Thiamin diphosphate (R03270, EC 1.2.4.1). Catalysed by pyruvate dehydrogenase E1 component: aceE.
3) [Dihydrolipoyllysine-residue acetyltransferase] S-acetyldihydrolipoyllysine => Acetyl-CoA + Enzyme N6-(dihydrolipoyl)lysine. Acetyl-CoA + Enzyme N6-(dihydrolipoyl)lysine <=> CoA + [Dihydrolipoyllysine-residue acetyltransferase] S-acetyldihydrolipoyllysine (R02569, EC 2.3.1.12). Catalysed by pyruvate dehydrogenase E2 component (dihydrolipoyllysine-residue acetyltransferase): aceF (ACM0P2_14725).
Alternative to steps 1-3: Pyruvate => Acetyl-CoA. Pyruvate + CoA + NAD+ <=> Acetyl-CoA + CO2 + NADH + H+ (R00209, EC 1.2.1.104). Catalysed by pyruvate dehydrogenase E1 component: aceE; dihydrolipoyl dehydrogenase: lpdA (ACM0P2_14720); pyruvate dehydrogenase E2 component (dihydrolipoyllysine-residue acetyltransferase): aceF.
4) Enzyme N6-(dihydrolipoyl)lysine <=> Enzyme N6-(lipoyl)lysine. Enzyme N6-(dihydrolipoyl)lysine + NAD+ <=> Enzyme N6-(lipoyl)lysine + NADH + H+ (R07618, EC 1.8.1.4). Catalysed by dihydrolipoyl dehydrogenase: lpdA.

Lipoic acid biosynthesis, plants and bacteria, octanoyl-ACP => dihydrolipoyl-E2/H (module M00881, complete in this genome):
1) Octanoyl-[acp] => [Lipoyl-carrier protein E2]-N6-octanoyl-L-lysine. Octanoyl-[acp] + Lipoyl-carrier protein E2 <=> [Lipoyl-carrier protein E2]-N6-octanoyl-L-lysine + Acyl-carrier protein (R12427, EC 2.3.1.181). Catalysed by lipoyl(octanoyl) transferase: lipB (ACM0P2_09295).
2) [Lipoyl-carrier protein E2]-N6-octanoyl-L-lysine => Enzyme N6-(dihydrolipoyl)lysine. [Lipoyl-carrier protein E2]-N6-octanoyl-L-lysine + [Fe-S] cluster scaffold protein carrying a [4Fe-4S]2+ cluster + 2 S-Adenosyl-L-methionine + 2 Reduced [2Fe-2S] ferredoxin + 8 H+ <=> Enzyme N6-(dihydrolipoyl)lysine + [Fe-S] cluster scaffold protein + 2 Hydrogen sulfide + 4 Fe2+ + 2 L-Methionine + 2 5'-Deoxyadenosine + 2 Oxidized [2Fe-2S] ferredoxin (R12423, EC 2.8.1.8). Catalysed by lipoyl synthase: lipA (ACM0P2_09290).
3) From the substrate of step 1: Octanoyl-[acp] => [Glycine cleavage system H]-N6-octanoyl-L-lysine. Octanoyl-[acp] + Glycine cleavage system H <=> [Glycine cleavage system H]-N6-octanoyl-L-lysine + Acyl-carrier protein (R12428, EC 2.3.1.181). Catalysed by lipoyl(octanoyl) transferase: lipB.
4) [Glycine cleavage system H]-N6-octanoyl-L-lysine => Dihydrolipoylprotein. [Glycine cleavage system H]-N6-octanoyl-L-lysine + [Fe-S] cluster scaffold protein carrying a [4Fe-4S]2+ cluster + 2 S-Adenosyl-L-methionine + 2 Reduced [2Fe-2S] ferredoxin + 8 H+ <=> Dihydrolipoylprotein + [Fe-S] cluster scaffold protein + 2 Hydrogen sulfide + 4 Fe2+ + 2 L-Methionine + 2 5'-Deoxyadenosine + 2 Oxidized [2Fe-2S] ferredoxin (R12424, EC 2.8.1.8). Catalysed by lipoyl synthase: lipA.

Glycine cleavage system (module M00621, partly present):
1) Glycine + Lipoylprotein => [Protein]-S8-aminomethyldihydrolipoyllysine + CO2. Reaction R03425.
2) [Protein]-S8-aminomethyldihydrolipoyllysine + Tetrahydrofolate <=> Dihydrolipoylprotein + 5,10-Methylenetetrahydrofolate + Ammonia (R04125, EC 2.1.2.10). Catalysed by glycine cleavage system T protein (aminomethyltransferase): gcvT (ACM0P2_14585).
3) Dihydrolipoylprotein <=> Lipoylprotein. Dihydrolipoylprotein + NAD+ <=> Lipoylprotein + NADH + H+ (R03815, EC 1.8.1.4). Catalysed by dihydrolipoyl dehydrogenase: lpdA.
4) From the substrate of step 2: Glycine + Tetrahydrofolate => Ammonia + 5,10-Methylenetetrahydrofolate. Glycine + Tetrahydrofolate + NAD+ <=> 5,10-Methylenetetrahydrofolate + Ammonia + CO2 + NADH + H+ (R01221, EC 1.4.1.27). Catalysed by dihydrolipoyl dehydrogenase: lpdA; glycine cleavage system T protein (aminomethyltransferase): gcvT; glycine cleavage system H protein: gcvH (ACM0P2_14580).

Further reactions:
[Dihydrolipoyllysine-residue succinyltransferase] S-glutaryldihydrolipoyllysine => Enzyme N6-(dihydrolipoyl)lysine + Glutaryl-CoA. Glutaryl-CoA + Enzyme N6-(dihydrolipoyl)lysine <=> CoA + [Dihydrolipoyllysine-residue succinyltransferase] S-glutaryldihydrolipoyllysine (R02571, EC 2.3.1.61). Catalysed by 2-oxoglutarate dehydrogenase E2 component (dihydrolipoamide succinyltransferase): odhB (ACM0P2_10060).
[Dihydrolipoyllysine-residue succinyltransferase] S-succinyldihydrolipoyllysine => Succinyl-CoA + Enzyme N6-(dihydrolipoyl)lysine. Succinyl-CoA + Enzyme N6-(dihydrolipoyl)lysine <=> CoA + [Dihydrolipoyllysine-residue succinyltransferase] S-succinyldihydrolipoyllysine (R02570, EC 2.3.1.61). Catalysed by 2-oxoglutarate dehydrogenase E2 component (dihydrolipoamide succinyltransferase): odhB.

Modules complete in this genome:
Pyruvate oxidation, pyruvate => acetyl-CoA (M00307)
Lipoic acid biosynthesis, plants and bacteria, octanoyl-ACP => dihydrolipoyl-E2/H (M00881)
